One subsystem of Lactobacillus sp. UMNPBX13 (Tjmoutinho/Lactobacillus), a genome-scale metabolic model of Lactobacillus sp. UMNPBX13: 16 reactions and 13 genes.
The model file names no subsystems; reactions are grouped by the subsystem or pathway that their identifiers have in BiGG, VMH, KEGG or MetaCyc, so a group may be only a fragment of its pathway.

1. ATP:L-glutamate 5-phosphotransferase, EC 2.7.2.11
   ATP + L-Glutamate <=> ADP + L-Glutamyl 5-phosphate  (cytosol)
   Genes: 2042034_._3_._peg_._820

2. L-glutamate-5-semialdehyde:NADP+ 5-oxidoreductase (phosphorylating), EC 1.2.1.41
   NADPH + H+ + L-Glutamyl 5-phosphate => NADP + Phosphate + L-Glutamate5-semialdehyde  (cytosol)
   Genes: 2042034_._3_._peg_._819

3. L-glutamate 5-semialdehyde dehydratase (spontaneous)
   L-Glutamate5-semialdehyde => H2O + H+ + 1-Pyrroline-5-carboxylate  (cytosol)

4. L-Proline:NADP+ 5-oxidoreductase, EC 1.5.1.2
   NADP + L-Proline <=> NADPH + 2 H+ + 1-Pyrroline-5-carboxylate  (cytosol)
   Genes: 2042034_._3_._peg_._818 or 2042034_._3_._peg_._911

5. L-Proline:NAD+ 5-oxidoreductase, EC 1.5.1.2
   NAD + L-Proline <=> NADH + 2 H+ + 1-Pyrroline-5-carboxylate  (cytosol)
   Genes: 2042034_._3_._peg_._818 or 2042034_._3_._peg_._911

6. L-Ornithine:2-oxo-acid aminotransferase, EC 2.6.1.13
   L-Glutamate + L-Glutamate5-semialdehyde => 2-Oxoglutarate + Ornithine  (cytosol)

7. L-ornithine carboxy-lyase (putrescine-forming), EC 4.1.1.17
   Ornithine + H+ => CO2 + Putrescine  (cytosol)
   Genes: 2042034_._3_._peg_._1000 or 2042034_._3_._peg_._1431

8. N2-Acetyl-L-ornithine amidohydrolase, EC 3.5.1.14, 3.5.1.16
   H2O + N-Acetylornithine <=> Acetate + Ornithine  (cytosol)
   Genes: 2042034_._3_._peg_._531

9. Carbamoyl-phosphate:L-ornithine carbamoyltransferase, EC 2.1.3.3
   Ornithine + Carbamoylphosphate => Phosphate + H+ + Citrulline  (cytosol)
   Genes: 2042034_._3_._peg_._1808

10. gamma-glutamyl-gamma aminobutyric acid dehydrogenase, EC 1.2.1.-
   H2O + NADP + gamma-glutamyl-gamma-butyraldehyde => NADPH + 2 H+ + gamma-Glutamyl-GABA  (cytosol)
   Genes: 2042034_._3_._peg_._1437 or 2042034_._3_._peg_._546

11. L-Arginine iminohydrolase, EC 3.5.3.6
   H2O + L-Arginine => NH3 + Citrulline  (cytosol)
   Genes: 2042034_._3_._peg_._1822 or 2042034_._3_._peg_._1822

12. 4-Guanidinobutanamide amidohydrolase, EC 3.5.1.4
   H2O + 4-Guanidinobutanamide => NH3 + 4-Guanidinobutanoate  (cytosol)
   Genes: 2042034_._3_._peg_._821

13. 4-Guanidinobutanoate amidinohydrolase, EC 3.5.3.7
   H2O + 4-Guanidinobutanoate <=> Urea + GABA  (cytosol)
   Genes: 2042034_._3_._peg_._1043

14. 4-aminobutanal:NAD+ 1-oxidoreductase, EC 1.2.1.-, 1.2.1.19, 1.2.1.3
   H2O + NAD + 4-Aminobutanal => NADH + 2 H+ + GABA  (cytosol)
   Genes: 2042034_._3_._peg_._1437 or 2042034_._3_._peg_._546

15. rxn05126, EC 1.2.1.-
   H2O + NAD + gamma-glutamyl-gamma-butyraldehyde => NADH + 2 H+ + gamma-Glutamyl-GABA  (cytosol)
   Genes: 2042034_._3_._peg_._1437 or 2042034_._3_._peg_._546

16. N2-succinyl-L-arginine iminohydrolase (decarboxylating), EC 2.6.1.69, 3.5.3.23
   2 H2O + 2 H+ + N2-Succinyl-L-arginine => CO2 + 2 NH3 + N2-Succinyl-L-ornithine  (cytosol)
   Genes: 2042034_._3_._peg_._1822

Genes: 2042034_._3_._peg_._820, 2042034_._3_._peg_._1000, 2042034_._3_._peg_._1431, 2042034_._3_._peg_._1437, 2042034_._3_._peg_._546, 2042034_._3_._peg_._1822, 2042034_._3_._peg_._821, 2042034_._3_._peg_._1043, 2042034_._3_._peg_._818, 2042034_._3_._peg_._911, 2042034_._3_._peg_._531, 2042034_._3_._peg_._819, 2042034_._3_._peg_._1808

Subsystem: Arginine and proline metabolism